Pathway: Purine metabolism - Buchnera aphidicola BCc
KEGG pathway bcc00230
Organism: Buchnera aphidicola BCc (Prokaryotes > Bacteria > Enterobacteria > Buchnera)
Genes are placed on KEGG's reference pathway by orthology. The organism may not use every step.
Class: Metabolism > Nucleotide metabolism

## Reactions
AMP <=> ADP. ATP + AMP <=> 2 ADP (R00127, EC 2.7.4.3). Catalysed by adenylate kinase: adk (BCc_303).
D-Ribose 5-phosphate => 5-Phospho-alpha-D-ribose 1-diphosphate. ATP + D-Ribose 5-phosphate <=> AMP + 5-Phospho-alpha-D-ribose 1-diphosphate (R01049, EC 2.7.6.1). Catalysed by ribose-phosphate pyrophosphokinase: prsA (BCc_110).
dAMP <=> dADP. ATP + dAMP <=> ADP + dADP (R01547, EC 2.7.4.3). Catalysed by adenylate kinase: adk.

## Modules complete in this genome
PRPP biosynthesis, ribose-5P => PRPP (M00005)
